AGORA2 Escherichia coli KTE180: Transport, periplasmatic (part 1 of 6)
Organism: Escherichia coli KTE180
1133 reactions.

- 1,5-Diaminopentane [extracellular space] ⇌ 1,5-Diaminopentane [periplasm]. 1,5-Diaminopentane diffusion extracellular to periplasm, no gene assigned.
- 1,5-Diaminopentane [cytosol] + H+ [periplasm] + L-lysine [periplasm] ⇌ 1,5-Diaminopentane [periplasm] + H+ [cytosol] + L-lysine [cytosol]. Lysine/Cadaverine antiporter, periplasmatic, no gene assigned.
- H+ [periplasm] + L-lysine [periplasm] ⇌ H+ [cytosol] + L-lysine [cytosol]. L-lysine reversible transport via proton symport, periplasmatic, no gene assigned.
- H+ [periplasm] + L-lysine [cytosol] → H+ [cytosol] + L-lysine [periplasm]. L-lysine transport out via proton antiport (cytoplasm to extracellular), periplasmatic, no gene assigned.
- L-lysine [extracellular space] ⇌ L-lysine [periplasm]. L-lysine diffusion extracellular to periplasm, no gene assigned.
- 1,5-Diaminopentane [cytosol] → 1,5-Diaminopentane [periplasm]. 1,5-Diaminopentane (cadaverine) export, periplasmatic, no gene assigned.
- 1-hydroxy S-ibuprofen-glucuronide [extracellular space] ⇌ 1-hydroxy S-ibuprofen-glucuronide [periplasm]. 1-hydroxy S-ibuprofen-glucuronide diffusion extracellular to periplasm, no gene assigned.
- 1-hydroxy S-ibuprofen-glucuronide [periplasm] + H+ [periplasm] → 1-hydroxy S-ibuprofen-glucuronide [cytosol] + H+ [cytosol]. Glucuronate transport in via proton symport (in),1-hydroxy S-ibuprofen-glucuronide, periplasmatic, no gene assigned.
- 1-hydroxy S-ibuprofen [cytosol] → 1-hydroxy S-ibuprofen [periplasm]. beta-glucuronidase reaction product export,1-hydroxy S-ibuprofen, periplasmatic, no gene assigned.
- 1-hydroxy S-ibuprofen [extracellular space] ⇌ 1-hydroxy S-ibuprofen [periplasm]. 1-hydroxy S-ibuprofen diffusion extracellular to periplasm, no gene assigned.
- 1-OH-midazolam-glucuronide [extracellular space] ⇌ 1-OH-midazolam-glucuronide [periplasm]. 1-OH-midazolam-glucuronide diffusion extracellular to periplasm, no gene assigned.
- 1-OH-midazolam-glucuronide [periplasm] + H+ [periplasm] → 1-OH-midazolam-glucuronide [cytosol] + H+ [cytosol]. Glucuronate transport in via proton symport 1-OH-midazolam-glucuronide, periplasmatic, no gene assigned.
- 1-OH-midazolam [cytosol] → 1-OH-midazolam [periplasm]. beta-glucuronidase reaction product export 1-OH-midazolam, periplasmatic, no gene assigned.
- 1-OH-midazolam [extracellular space] ⇌ 1-OH-midazolam [periplasm]. 1-OH-midazolam diffusion extracellular to periplasm, no gene assigned.
- 2-Dehydro-3-deoxy-D-gluconate [extracellular space] ⇌ 2-Dehydro-3-deoxy-D-gluconate [periplasm]. 2-Dehydro-3-deoxy-D-gluconate diffusion extracellular to periplasm, no gene assigned.
- 2-Dehydro-3-deoxy-D-gluconate [periplasm] + H+ [periplasm] ⇌ 2-Dehydro-3-deoxy-D-gluconate [cytosol] + H+ [cytosol]. 2-dehydro-3-deoxy-D-gluconate transport via proton symport, reversible, periplasmatic, no gene assigned.
- 2-Demethylmenaquinone 8 [extracellular space] ⇌ 2-Demethylmenaquinone 8 [periplasm]. 2-Demethylmenaquinone 8 diffusion extracellular to periplasm, no gene assigned.
- 2-Demethylmenaquinone 8 [periplasm] + ATP [cytosol] + H2O [cytosol] → 2-Demethylmenaquinone 8 [cytosol] + ADP [cytosol] + H+ [cytosol] + phosphate [cytosol]. 2-Demethylmenaquinone 8 uptake via ABC transporter, periplasmatic, no gene assigned.
- 2-hydroxy-atorvastatin-acyl-glucuronide [extracellular space] ⇌ 2-hydroxy-atorvastatin-acyl-glucuronide [periplasm]. 2-hydroxy-atorvastatin-acyl-glucuronide diffusion extracellular to periplasm, no gene assigned.
- 2-hydroxy-atorvastatin-acyl-glucuronide [periplasm] + H+ [periplasm] → 2-hydroxy-atorvastatin-acyl-glucuronide [cytosol] + H+ [cytosol]. Glucuronate transport in via proton symport 2-hydroxy-atorvastatin-acyl-glucuronide, periplasmatic, no gene assigned.
- 2-hydroxy-atorvastatin-acid / ortho-hydroxy-atorvastatin acid [cytosol] → 2-hydroxy-atorvastatin-acid / ortho-hydroxy-atorvastatin acid [periplasm]. beta-glucuronidase reaction product export 2-hydroxy-atorvastatin-acid / ortho-hydroxy-atorvastatin acid, periplasmatic, no gene assigned.
- 2-hydroxy-atorvastatin-acid / ortho-hydroxy-atorvastatin acid [extracellular space] ⇌ 2-hydroxy-atorvastatin-acid / ortho-hydroxy-atorvastatin acid [periplasm]. 2-hydroxy-atorvastatin-acid / ortho-hydroxy-atorvastatin acid diffusion extracellular to periplasm, no gene assigned.
- 2-hydroxy-atorvastatin-lactone-glucuronide [extracellular space] ⇌ 2-hydroxy-atorvastatin-lactone-glucuronide [periplasm]. 2-hydroxy-atorvastatin-lactone-glucuronide diffusion extracellular to periplasm, no gene assigned.
- 2-hydroxy-atorvastatin-lactone-glucuronide [periplasm] + H+ [periplasm] → 2-hydroxy-atorvastatin-lactone-glucuronide [cytosol] + H+ [cytosol]. Glucuronate transport in via proton symport 2-hydroxy-atorvastatin-lactone-glucuronide, periplasmatic, no gene assigned.
- 2-hydroxy-atorvastatin-lactone / ortho-hydroxy-atorvastatin lactone [cytosol] → 2-hydroxy-atorvastatin-lactone / ortho-hydroxy-atorvastatin lactone [periplasm]. beta-glucuronidase reaction product export 2-hydroxy-atorvastatin-lactone / ortho-hydroxy-atorvastatin lactone, periplasmatic, no gene assigned.
- 2-hydroxy-atorvastatin-lactone / ortho-hydroxy-atorvastatin lactone [extracellular space] ⇌ 2-hydroxy-atorvastatin-lactone / ortho-hydroxy-atorvastatin lactone [periplasm]. 2-hydroxy-atorvastatin-lactone / ortho-hydroxy-atorvastatin lactone diffusion extracellular to periplasm, no gene assigned.
- 2-hydroxy S-ibuprofen-glucuronide [extracellular space] ⇌ 2-hydroxy S-ibuprofen-glucuronide [periplasm]. 2-hydroxy S-ibuprofen-glucuronide diffusion extracellular to periplasm, no gene assigned.
- 2-hydroxy S-ibuprofen-glucuronide [periplasm] + H+ [periplasm] → 2-hydroxy S-ibuprofen-glucuronide [cytosol] + H+ [cytosol]. Glucuronate transport in via proton symport (in),2-hydroxy S-ibuprofen-glucuronide, periplasmatic, no gene assigned.
- 2-hydroxy-S-ibuprofen [cytosol] → 2-hydroxy-S-ibuprofen [periplasm]. beta-glucuronidase reaction product export,2-hydroxy-S-ibuprofen, periplasmatic, no gene assigned.
- 2-hydroxy-S-ibuprofen [extracellular space] ⇌ 2-hydroxy-S-ibuprofen [periplasm]. 2-hydroxy-S-ibuprofen diffusion extracellular to periplasm, no gene assigned.
- 2-Oxobutanoate [extracellular space] ⇌ 2-Oxobutanoate [periplasm]. 2-Oxobutanoate diffusion extracellular to periplasm, no gene assigned.
- 2-Oxobutanoate [periplasm] + H+ [periplasm] ⇌ 2-Oxobutanoate [cytosol] + H+ [cytosol]. 2-Oxobutanoate transport via proton symport, reversible, periplasmatic, no gene assigned.
- 2-Hydroxy Carbamazepine Glucuronide [extracellular space] ⇌ 2-Hydroxy Carbamazepine Glucuronide [periplasm]. 2-Hydroxy Carbamazepine Glucuronide diffusion extracellular to periplasm, no gene assigned.
- 2-Hydroxy Carbamazepine Glucuronide [periplasm] + H+ [periplasm] → 2-Hydroxy Carbamazepine Glucuronide [cytosol] + H+ [cytosol]. Glucuronate transport in via proton symport 2-Hydroxy Carbamazepine Glucuronide, periplasmatic, no gene assigned.
- 2-Hydroxycarbamazepine [cytosol] → 2-Hydroxycarbamazepine [periplasm]. beta-glucuronidase reaction product export 2-Hydroxycarbamazepine, periplasmatic, no gene assigned.
- 2-Hydroxycarbamazepine [extracellular space] ⇌ 2-Hydroxycarbamazepine [periplasm]. 2-Hydroxycarbamazepine diffusion extracellular to periplasm, no gene assigned.
- 2-Hydroxymetronidazole Glucuronide [extracellular space] ⇌ 2-Hydroxymetronidazole Glucuronide [periplasm]. 2-Hydroxymetronidazole Glucuronide diffusion extracellular to periplasm, no gene assigned.
- 2-Hydroxymetronidazole Glucuronide [periplasm] + H+ [periplasm] → 2-Hydroxymetronidazole Glucuronide [cytosol] + H+ [cytosol]. Glucuronate transport in via proton symport 2-Hydroxymetronidazole Glucuronide, periplasmatic, no gene assigned.
- 2-Hydroxymetronidazole [cytosol] → 2-Hydroxymetronidazole [periplasm]. beta-glucuronidase reaction product export 2-Hydroxymetronidazole, periplasmatic, no gene assigned.
- 2-Hydroxymetronidazole [extracellular space] ⇌ 2-Hydroxymetronidazole [periplasm]. 2-Hydroxymetronidazole diffusion extracellular to periplasm, no gene assigned.
- 3-hydroxy S-ibuprofen-glucuronide [extracellular space] ⇌ 3-hydroxy S-ibuprofen-glucuronide [periplasm]. 3-hydroxy S-ibuprofen-glucuronide diffusion extracellular to periplasm, no gene assigned.
- 3-hydroxy S-ibuprofen-glucuronide [periplasm] + H+ [periplasm] → 3-hydroxy S-ibuprofen-glucuronide [cytosol] + H+ [cytosol]. Glucuronate transport in via proton symport (in),3-hydroxy S-ibuprofen-glucuronide, periplasmatic, no gene assigned.
- 3-hydroxy S-ibuprofen [cytosol] → 3-hydroxy S-ibuprofen [periplasm]. beta-glucuronidase reaction product export,3-hydroxy S-ibuprofen, periplasmatic, no gene assigned.
- 3-hydroxy S-ibuprofen [extracellular space] ⇌ 3-hydroxy S-ibuprofen [periplasm]. 3-hydroxy S-ibuprofen diffusion extracellular to periplasm, no gene assigned.
- 3-methoxy-acetaminophen [cytosol] → 3-methoxy-acetaminophen [periplasm]. beta-glucuronidase reaction product export 3-methoxy-acetaminophen, periplasmatic, no gene assigned.
- 3-methoxy-acetaminophen [extracellular space] ⇌ 3-methoxy-acetaminophen [periplasm]. 3-methoxy-acetaminophen diffusion extracellular to periplasm, no gene assigned.
- 3-Hydroxy Carbamazepine Glucuronide [extracellular space] ⇌ 3-Hydroxy Carbamazepine Glucuronide [periplasm]. 3-Hydroxy Carbamazepine Glucuronide diffusion extracellular to periplasm, no gene assigned.
- 3-Hydroxy Carbamazepine Glucuronide [periplasm] + H+ [periplasm] → 3-Hydroxy Carbamazepine Glucuronide [cytosol] + H+ [cytosol]. Glucuronate transport in via proton symport 3-Hydroxy Carbamazepine Glucuronide, periplasmatic, no gene assigned.
- 3-Hydroxycarbamazepine [cytosol] → 3-Hydroxycarbamazepine [periplasm]. beta-glucuronidase reaction product export 3-Hydroxycarbamazepine, periplasmatic, no gene assigned.
- 3-Hydroxycarbamazepine [extracellular space] ⇌ 3-Hydroxycarbamazepine [periplasm]. 3-Hydroxycarbamazepine diffusion extracellular to periplasm, no gene assigned.
- 3-Hydroxydesloratadine Glucuronide [extracellular space] ⇌ 3-Hydroxydesloratadine Glucuronide [periplasm]. 3-Hydroxydesloratadine Glucuronide diffusion extracellular to periplasm, no gene assigned.
- 3-Hydroxydesloratadine Glucuronide [periplasm] + H+ [periplasm] → 3-Hydroxydesloratadine Glucuronide [cytosol] + H+ [cytosol]. Glucuronate transport in via proton symport 3-Hydroxydesloratadine Glucuronide, periplasmatic, no gene assigned.
- 3-Hydroxydesloratadine [cytosol] → 3-Hydroxydesloratadine [periplasm]. beta-glucuronidase reaction product export 3-Hydroxydesloratadine, periplasmatic, no gene assigned.
- 3-Hydroxydesloratadine [extracellular space] ⇌ 3-Hydroxydesloratadine [periplasm]. 3-Hydroxydesloratadine diffusion extracellular to periplasm, no gene assigned.
- 3-Hydroxy N-Desethylamiodarone Glucuronide (3-Hydroxy_MDEA_Glc) (M15) [extracellular space] ⇌ 3-Hydroxy N-Desethylamiodarone Glucuronide (3-Hydroxy_MDEA_Glc) (M15) [periplasm]. 3-Hydroxy N-Desethylamiodarone Glucuronide (3-Hydroxy_MDEA_Glc) (M15) diffusion extracellular to periplasm, no gene assigned.
- 3-Hydroxy N-Desethylamiodarone Glucuronide (3-Hydroxy_MDEA_Glc) (M15) [periplasm] + H+ [periplasm] → 3-Hydroxy N-Desethylamiodarone Glucuronide (3-Hydroxy_MDEA_Glc) (M15) [cytosol] + H+ [cytosol]. Glucuronate transport in via proton symport 3-Hydroxy N-Desethylamiodarone Glucuronide (3-Hydroxy_MDEA_Glc) (M15), periplasmatic, no gene assigned.
- 3-Hydroxy N-Desethylamiodarone (3-Hydroxy_MDEA) (M8) [cytosol] → 3-Hydroxy N-Desethylamiodarone (3-Hydroxy_MDEA) (M8) [periplasm]. beta-glucuronidase reaction product export 3-Hydroxy N-Desethylamiodarone (3-Hydroxy_MDEA) (M8), periplasmatic, no gene assigned.
- 3-Hydroxy N-Desethylamiodarone (3-Hydroxy_MDEA) (M8) [extracellular space] ⇌ 3-Hydroxy N-Desethylamiodarone (3-Hydroxy_MDEA) (M8) [periplasm]. 3-Hydroxy N-Desethylamiodarone (3-Hydroxy_MDEA) (M8) diffusion extracellular to periplasm, no gene assigned.
- 3-Hydroxymorphinan O-Glucuronide [extracellular space] ⇌ 3-Hydroxymorphinan O-Glucuronide [periplasm]. 3-Hydroxymorphinan O-Glucuronide diffusion extracellular to periplasm, no gene assigned.
- 3-Hydroxymorphinan O-Glucuronide [periplasm] + H+ [periplasm] → 3-Hydroxymorphinan O-Glucuronide [cytosol] + H+ [cytosol]. Glucuronate transport in via proton symport 3-Hydroxymorphinan O-Glucuronide, periplasmatic, no gene assigned.
- 3-Hydroxymorphinan [cytosol] → 3-Hydroxymorphinan [periplasm]. beta-glucuronidase reaction product export 3-Hydroxymorphinan, periplasmatic, no gene assigned.
- 3-Hydroxymorphinan [extracellular space] ⇌ 3-Hydroxymorphinan [periplasm]. 3-Hydroxymorphinan diffusion extracellular to periplasm, no gene assigned.
- 4-Aminobutanoate [extracellular space] ⇌ 4-Aminobutanoate [periplasm]. 4-Aminobutanoate diffusion extracellular to periplasm, no gene assigned.
- 4-Aminobutanoate [periplasm] + H+ [periplasm] → 4-Aminobutanoate [cytosol] + H+ [cytosol]. 4-aminobutyrate reversible transport in via proton symport, irreversible, periplasmatic, no gene assigned.
- 4-Aminobutanoate [cytosol] + L-glutamate [periplasm] ⇌ 4-Aminobutanoate [periplasm] + L-glutamate [cytosol]. 4-aminobutyrate/glutamate antiport, periplasmatic, no gene assigned.
- 4-Aminobenzoate [extracellular space] ⇌ 4-Aminobenzoate [periplasm]. 4-Aminobenzoate diffusion extracellular to periplasm, no gene assigned.
- 4-Aminobenzoate [periplasm] + H+ [periplasm] → 4-Aminobenzoate [cytosol] + H+ [cytosol]. 4-aminobenzoic acid transport via proton symport, periplasmatic, no gene assigned.
- 4-Dehydroxytempol 1-O-Glucuronide [extracellular space] ⇌ 4-Dehydroxytempol 1-O-Glucuronide [periplasm]. 4-Dehydroxytempol 1-O-Glucuronide diffusion extracellular to periplasm, no gene assigned.
- 4-Dehydroxytempol 1-O-Glucuronide [periplasm] + H+ [periplasm] → 4-Dehydroxytempol 1-O-Glucuronide [cytosol] + H+ [cytosol]. Glucuronate transport in via proton symport 4-Dehydroxytempol 1-O-Glucuronide, periplasmatic, no gene assigned.
- 4-Dehydroxytempol [cytosol] → 4-Dehydroxytempol [periplasm]. beta-glucuronidase reaction product export 4-Dehydroxytempol, periplasmatic, no gene assigned.
- 4-Dehydroxytempol [extracellular space] ⇌ 4-Dehydroxytempol [periplasm]. 4-Dehydroxytempol diffusion extracellular to periplasm, no gene assigned.
- 4-OH-midazolam-glucuronide [extracellular space] ⇌ 4-OH-midazolam-glucuronide [periplasm]. 4-OH-midazolam-glucuronide diffusion extracellular to periplasm, no gene assigned.
- 4-OH-midazolam-glucuronide [periplasm] + H+ [periplasm] → 4-OH-midazolam-glucuronide [cytosol] + H+ [cytosol]. Glucuronate transport in via proton symport 4-OH-midazolam-glucuronide, periplasmatic, no gene assigned.
- 4-OH-midazolam [cytosol] → 4-OH-midazolam [periplasm]. beta-glucuronidase reaction product export 4-OH-midazolam, periplasmatic, no gene assigned.
- 4-OH-midazolam [extracellular space] ⇌ 4-OH-midazolam [periplasm]. 4-OH-midazolam diffusion extracellular to periplasm, no gene assigned.
- 4-Hydroxydiclofenac Glucuronide [extracellular space] ⇌ 4-Hydroxydiclofenac Glucuronide [periplasm]. 4-Hydroxydiclofenac Glucuronide diffusion extracellular to periplasm, no gene assigned.
- 4-Hydroxydiclofenac Glucuronide [periplasm] + H+ [periplasm] → 4-Hydroxydiclofenac Glucuronide [cytosol] + H+ [cytosol]. Glucuronate transport in via proton symport 4-Hydroxydiclofenac Glucuronide, periplasmatic, no gene assigned.
- 4-Hydroxydiclofenac [cytosol] → 4-Hydroxydiclofenac [periplasm]. beta-glucuronidase reaction product export 4-Hydroxydiclofenac, periplasmatic, no gene assigned.
- 4-Hydroxydiclofenac [extracellular space] ⇌ 4-Hydroxydiclofenac [periplasm]. 4-Hydroxydiclofenac diffusion extracellular to periplasm, no gene assigned.
- 4-Hydroxybenzyl Ketoprofen Glucuronide [extracellular space] ⇌ 4-Hydroxybenzyl Ketoprofen Glucuronide [periplasm]. 4-Hydroxybenzyl Ketoprofen Glucuronide diffusion extracellular to periplasm, no gene assigned.
- 4-Hydroxybenzyl Ketoprofen Glucuronide [periplasm] + H+ [periplasm] → 4-Hydroxybenzyl Ketoprofen Glucuronide [cytosol] + H+ [cytosol]. Glucuronate transport in via proton symport 4-Hydroxybenzyl Ketoprofen Glucuronide, periplasmatic, no gene assigned.
- 4-Hydroxybenzyl Ketoprofen [cytosol] → 4-Hydroxybenzyl Ketoprofen [periplasm]. beta-glucuronidase reaction product export 4-Hydroxybenzyl Ketoprofen, periplasmatic, no gene assigned.
- 4-Hydroxybenzyl Ketoprofen [extracellular space] ⇌ 4-Hydroxybenzyl Ketoprofen [periplasm]. 4-Hydroxybenzyl Ketoprofen diffusion extracellular to periplasm, no gene assigned.
- 4-Hydroxy Levamisole Glucuronide [extracellular space] ⇌ 4-Hydroxy Levamisole Glucuronide [periplasm]. 4-Hydroxy Levamisole Glucuronide diffusion extracellular to periplasm, no gene assigned.
- 4-Hydroxy Levamisole Glucuronide [periplasm] + H+ [periplasm] → 4-Hydroxy Levamisole Glucuronide [cytosol] + H+ [cytosol]. Glucuronate transport in via proton symport 4-Hydroxy Levamisole Glucuronide, periplasmatic, no gene assigned.
- 4-Hydroxy Levamisole (M1) [cytosol] → 4-Hydroxy Levamisole (M1) [periplasm]. beta-glucuronidase reaction product export 4-Hydroxy Levamisole (M1), periplasmatic, no gene assigned.
- 4-Hydroxy Levamisole (M1) [extracellular space] ⇌ 4-Hydroxy Levamisole (M1) [periplasm]. 4-Hydroxy Levamisole (M1) diffusion extracellular to periplasm, no gene assigned.
- 4-Hydroxymethamphetamine Glucuronide [extracellular space] ⇌ 4-Hydroxymethamphetamine Glucuronide [periplasm]. 4-Hydroxymethamphetamine Glucuronide diffusion extracellular to periplasm, no gene assigned.
- 4-Hydroxymethamphetamine Glucuronide [periplasm] + H+ [periplasm] → 4-Hydroxymethamphetamine Glucuronide [cytosol] + H+ [cytosol]. Glucuronate transport in via proton symport 4-Hydroxymethamphetamine Glucuronide, periplasmatic, no gene assigned.
- 4-Hydroxymethamphetamine [cytosol] → 4-Hydroxymethamphetamine [periplasm]. beta-glucuronidase reaction product export 4-Hydroxymethamphetamine, periplasmatic, no gene assigned.
- 4-Hydroxymethamphetamine [extracellular space] ⇌ 4-Hydroxymethamphetamine [periplasm]. 4-Hydroxymethamphetamine diffusion extracellular to periplasm, no gene assigned.
- 4-Hydroxypropranolol Glucuronide [extracellular space] ⇌ 4-Hydroxypropranolol Glucuronide [periplasm]. 4-Hydroxypropranolol Glucuronide diffusion extracellular to periplasm, no gene assigned.
- 4-Hydroxypropranolol Glucuronide [periplasm] + H+ [periplasm] → 4-Hydroxypropranolol Glucuronide [cytosol] + H+ [cytosol]. Glucuronate transport in via proton symport 4-Hydroxypropranolol Glucuronide, periplasmatic, no gene assigned.
- 4-Hydroxypropanolol [cytosol] → 4-Hydroxypropanolol [periplasm]. beta-glucuronidase reaction product export 4-Hydroxypropanolol, periplasmatic, no gene assigned.
- 4-Hydroxypropanolol [extracellular space] ⇌ 4-Hydroxypropanolol [periplasm]. 4-Hydroxypropanolol diffusion extracellular to periplasm, no gene assigned.
- 4-Hydroxy Triazolam Glucuronide [extracellular space] ⇌ 4-Hydroxy Triazolam Glucuronide [periplasm]. 4-Hydroxy Triazolam Glucuronide diffusion extracellular to periplasm, no gene assigned.
- 4-Hydroxy Triazolam Glucuronide [periplasm] + H+ [periplasm] → 4-Hydroxy Triazolam Glucuronide [cytosol] + H+ [cytosol]. Glucuronate transport in via proton symport 4-Hydroxy Triazolam Glucuronide, periplasmatic, no gene assigned.
- 4-Hydroxytriazolam [cytosol] → 4-Hydroxytriazolam [periplasm]. beta-glucuronidase reaction product export 4-Hydroxytriazolam, periplasmatic, no gene assigned.
- 4-Hydroxytriazolam [extracellular space] ⇌ 4-Hydroxytriazolam [periplasm]. 4-Hydroxytriazolam diffusion extracellular to periplasm, no gene assigned.
- 4-Hydroxyvoriconazole Glucuronide [extracellular space] ⇌ 4-Hydroxyvoriconazole Glucuronide [periplasm]. 4-Hydroxyvoriconazole Glucuronide diffusion extracellular to periplasm, no gene assigned.
- 4-Hydroxyvoriconazole Glucuronide [periplasm] + H+ [periplasm] → 4-Hydroxyvoriconazole Glucuronide [cytosol] + H+ [cytosol]. Glucuronate transport in via proton symport 4-Hydroxyvoriconazole Glucuronide, periplasmatic, no gene assigned.
- 4-Hydroxyvoriconazole [cytosol] → 4-Hydroxyvoriconazole [periplasm]. beta-glucuronidase reaction product export 4-Hydroxyvoriconazole, periplasmatic, no gene assigned.
- 4-Hydroxyvoriconazole [extracellular space] ⇌ 4-Hydroxyvoriconazole [periplasm]. 4-Hydroxyvoriconazole diffusion extracellular to periplasm, no gene assigned.
- 5-Aminosalicylic Acid (Mesalamine) [extracellular space] ⇌ 5-Aminosalicylic Acid (Mesalamine) [periplasm]. 5-aminosalicylic acid (Mesalamine) diffusion extracellular to periplasm, no gene assigned.
- 5-Aminosalicylic Acid (Mesalamine) [periplasm] ⇌ 5-Aminosalicylic Acid (Mesalamine) [cytosol]. 5-aminosalicylic acid permease, periplasmatic, no gene assigned.
- 5-Fluorouracil [extracellular space] ⇌ 5-Fluorouracil [periplasm]. 5-Fluorouracil diffusion extracellular to periplasm, no gene assigned.
- 5-Fluorouracil [periplasm] ⇌ 5-Fluorouracil [cytosol]. 5-Fluorouracil transport via Faciliated Diffusion, periplasmatic, no gene assigned.
- 5-Methyltetrahydrofolate [extracellular space] ⇌ 5-Methyltetrahydrofolate [periplasm]. 5-Methyltetrahydrofolate diffusion extracellular to periplasm, no gene assigned.
- 5-hydroxy-fluvastatin-glucuronide [extracellular space] ⇌ 5-hydroxy-fluvastatin-glucuronide [periplasm]. 5-hydroxy-fluvastatin-glucuronide diffusion extracellular to periplasm, no gene assigned.
- 5-hydroxy-fluvastatin-glucuronide [periplasm] + H+ [periplasm] → 5-hydroxy-fluvastatin-glucuronide [cytosol] + H+ [cytosol]. Glucuronate transport in via proton symport 5-hydroxy-fluvastatin-glucuronide, periplasmatic, no gene assigned.
- 5-hydroxy-fluvastatin [cytosol] → 5-hydroxy-fluvastatin [periplasm]. beta-glucuronidase reaction product export 5-hydroxy-fluvastatin, periplasmatic, no gene assigned.
- 5-hydroxy-fluvastatin [extracellular space] ⇌ 5-hydroxy-fluvastatin [periplasm]. 5-hydroxy-fluvastatin diffusion extracellular to periplasm, no gene assigned.
- 5-Hydroxy-Sulfapyridine-O-Glucuronide [extracellular space] ⇌ 5-Hydroxy-Sulfapyridine-O-Glucuronide [periplasm]. 5-Hydroxy-Sulfapyridine-O-Glucuronide diffusion extracellular to periplasm, no gene assigned.
- 5-Hydroxy-Sulfapyridine-O-Glucuronide [periplasm] + H+ [periplasm] → 5-Hydroxy-Sulfapyridine-O-Glucuronide [cytosol] + H+ [cytosol]. Glucuronate transport in via proton symport 5-Hydroxy-Sulfapyridine-O-Glucuronide, periplasmatic, no gene assigned.
- 5-Hydroxy-Sulfapyridine [cytosol] → 5-Hydroxy-Sulfapyridine [periplasm]. beta-glucuronidase reaction product export 5-Hydroxy-Sulfapyridine, periplasmatic, no gene assigned.
- 5-Hydroxy-Sulfapyridine [extracellular space] ⇌ 5-Hydroxy-Sulfapyridine [periplasm]. 5-Hydroxy-Sulfapyridine diffusion extracellular to periplasm, no gene assigned.
- 6-beta-OH-gliclazide-glucuronide [extracellular space] ⇌ 6-beta-OH-gliclazide-glucuronide [periplasm]. 6-beta-OH-gliclazide-glucuronide diffusion extracellular to periplasm, no gene assigned.
- 6-beta-OH-gliclazide-glucuronide [periplasm] + H+ [periplasm] → 6-beta-OH-gliclazide-glucuronide [cytosol] + H+ [cytosol]. Glucuronate transport in via proton symport 6-beta-OH-gliclazide-glucuronide, periplasmatic, no gene assigned.
- 6-beta-OH-gliclazide [cytosol] → 6-beta-OH-gliclazide [periplasm]. beta-glucuronidase reaction product export 6-beta-OH-gliclazide, periplasmatic, no gene assigned.
- 6-beta-OH-gliclazide [extracellular space] ⇌ 6-beta-OH-gliclazide [periplasm]. 6-beta-OH-gliclazide diffusion extracellular to periplasm, no gene assigned.
- 6-hydroxy-fluvastatin-glucuronide [extracellular space] ⇌ 6-hydroxy-fluvastatin-glucuronide [periplasm]. 6-hydroxy-fluvastatin-glucuronide diffusion extracellular to periplasm, no gene assigned.
- 6-hydroxy-fluvastatin-glucuronide [periplasm] + H+ [periplasm] → 6-hydroxy-fluvastatin-glucuronide [cytosol] + H+ [cytosol]. Glucuronate transport in via proton symport 6-hydroxy-fluvastatin-glucuronide, periplasmatic, no gene assigned.
- 6-hydroxy-fluvastatin [cytosol] → 6-hydroxy-fluvastatin [periplasm]. beta-glucuronidase reaction product export 6-hydroxy-fluvastatin, periplasmatic, no gene assigned.
- 6-hydroxy-fluvastatin [extracellular space] ⇌ 6-hydroxy-fluvastatin [periplasm]. 6-hydroxy-fluvastatin diffusion extracellular to periplasm, no gene assigned.
- 7-beta-OH-gliclazide-glucuronide [extracellular space] ⇌ 7-beta-OH-gliclazide-glucuronide [periplasm]. 7-beta-OH-gliclazide-glucuronide diffusion extracellular to periplasm, no gene assigned.
- 7-beta-OH-gliclazide-glucuronide [periplasm] + H+ [periplasm] → 7-beta-OH-gliclazide-glucuronide [cytosol] + H+ [cytosol]. Glucuronate transport in via proton symport (in),7-beta-OH-gliclazide-glucuronide, periplasmatic, no gene assigned.
- 7-beta-OH-gliclazide [cytosol] → 7-beta-OH-gliclazide [periplasm]. beta-glucuronidase reaction product export,7-beta-OH-gliclazide, periplasmatic, no gene assigned.
- 7-beta-OH-gliclazide [extracellular space] ⇌ 7-beta-OH-gliclazide [periplasm]. 7-beta-OH-gliclazide diffusion extracellular to periplasm, no gene assigned.
- 7-Dehydrochenodeoxycholate [extracellular space] ⇌ 7-Dehydrochenodeoxycholate [periplasm]. 7-Dehydrochenodeoxycholate diffusion extracellular to periplasm, no gene assigned.
- 3alpha,12alpha-Dihydroxy-7-oxo-5beta-cholanate [extracellular space] ⇌ 3alpha,12alpha-Dihydroxy-7-oxo-5beta-cholanate [periplasm]. 3alpha,12alpha-Dihydroxy-7-oxo-5beta-cholanate diffusion extracellular to periplasm, no gene assigned.
- 3alpha,12alpha-Dihydroxy-7-oxo-5beta-cholanate [periplasm] + H+ [periplasm] ⇌ 3alpha,12alpha-Dihydroxy-7-oxo-5beta-cholanate [cytosol] + H+ [cytosol]. Bile acid transport, 7-Dehydrocholate, periplasmatic, no gene assigned.
- 7-hydroxy-Efavirenz Glucuronide [extracellular space] ⇌ 7-hydroxy-Efavirenz Glucuronide [periplasm]. 7-hydroxy-Efavirenz Glucuronide diffusion extracellular to periplasm, no gene assigned.
- 7-hydroxy-Efavirenz Glucuronide [periplasm] + H+ [periplasm] → 7-hydroxy-Efavirenz Glucuronide [cytosol] + H+ [cytosol]. Glucuronate transport in via proton symport 7-hydroxy-Efavirenz Glucuronide, periplasmatic, no gene assigned.
- 7-hydroxy-Efavirenz [cytosol] → 7-hydroxy-Efavirenz [periplasm]. beta-glucuronidase reaction product export 7-hydroxy-Efavirenz, periplasmatic, no gene assigned.
- 7-hydroxy-Efavirenz [extracellular space] ⇌ 7-hydroxy-Efavirenz [periplasm]. 7-hydroxy-Efavirenz diffusion extracellular to periplasm, no gene assigned.
- 8,14-Dihydroxyefavirenz Glucuronide [extracellular space] ⇌ 8,14-Dihydroxyefavirenz Glucuronide [periplasm]. 8,14-Dihydroxyefavirenz Glucuronide diffusion extracellular to periplasm, no gene assigned.
- 8,14-Dihydroxyefavirenz Glucuronide [periplasm] + H+ [periplasm] → 8,14-Dihydroxyefavirenz Glucuronide [cytosol] + H+ [cytosol]. Glucuronate transport in via proton symport 8 14-Dihydroxyefavirenz Glucuronide, periplasmatic, no gene assigned.
- 8,14-Dihydroxyefavirenz [cytosol] → 8,14-Dihydroxyefavirenz [periplasm]. beta-glucuronidase reaction product export 8 14-Dihydroxyefavirenz, periplasmatic, no gene assigned.
- 8,14-Dihydroxyefavirenz [extracellular space] ⇌ 8,14-Dihydroxyefavirenz [periplasm]. 8,14-Dihydroxyefavirenz diffusion extracellular to periplasm, no gene assigned.
- 8-hydroxy-Efavirenz Glucuronide [extracellular space] ⇌ 8-hydroxy-Efavirenz Glucuronide [periplasm]. 8-hydroxy-Efavirenz Glucuronide diffusion extracellular to periplasm, no gene assigned.
- 8-hydroxy-Efavirenz Glucuronide [periplasm] + H+ [periplasm] → 8-hydroxy-Efavirenz Glucuronide [cytosol] + H+ [cytosol]. Glucuronate transport in via proton symport 8-hydroxy-Efavirenz Glucuronide, periplasmatic, no gene assigned.
- 8-hydroxy-Efavirenz [cytosol] → 8-hydroxy-Efavirenz [periplasm]. beta-glucuronidase reaction product export 8-hydroxy-Efavirenz, periplasmatic, no gene assigned.
- 8-hydroxy-Efavirenz [extracellular space] ⇌ 8-hydroxy-Efavirenz [periplasm]. 8-hydroxy-Efavirenz diffusion extracellular to periplasm, no gene assigned.
- N-Acetyl-5-Aminosalicylic Acid [cytosol] ⇌ N-Acetyl-5-Aminosalicylic Acid [periplasm]. N-Acetyl-5-Aminosalicylic Acid permease, periplasmatic, no gene assigned.
- N-Acetyl-5-Aminosalicylic Acid [extracellular space] ⇌ N-Acetyl-5-Aminosalicylic Acid [periplasm]. N-Acetyl-5-Aminosalicylic Acid diffusion extracellular to periplasm, no gene assigned.
- Acetoacetate [extracellular space] ⇌ Acetoacetate [periplasm]. acetoacetate diffusion extracellular to periplasm, no gene assigned.
- Acetoacetate [periplasm] + H+ [periplasm] ⇌ Acetoacetate [cytosol] + H+ [cytosol]. Acetoacetate Transport via Proton Symport, periplasmatic, no gene assigned.
- Acetaldehyde [extracellular space] ⇌ Acetaldehyde [periplasm]. acetaldehyde diffusion extracellular to periplasm, no gene assigned.
- Acetaldehyde [periplasm] ⇌ Acetaldehyde [cytosol]. Acetaldehyde Reversible Transport, periplasmatic, no gene assigned.
- N-acetyl-D-glucosamine [extracellular space] ⇌ N-acetyl-D-glucosamine [periplasm]. N-acetyl-D-glucosamine diffusion extracellular to periplasm, no gene assigned.
- N-acetyl-D-glucosamine [periplasm] + Phosphoenolpyruvate [cytosol] → N-acetyl-D-glucosamine 6-phosphate(2-) [cytosol] + Pyruvate [cytosol]. N-Acetyl-D-glucosamine transport via PEP:Pyr PTS, periplasmatic, no gene assigned.
- N-Acetylisoniazid [cytosol] ⇌ N-Acetylisoniazid [periplasm]. N-Acetylisoniazid permease, periplasmatic, no gene assigned.
- N-Acetylisoniazid [extracellular space] ⇌ N-Acetylisoniazid [periplasm]. N-Acetylisoniazid diffusion extracellular to periplasm, no gene assigned.
- Acetaminophen glucuronide [extracellular space] ⇌ Acetaminophen glucuronide [periplasm]. Acetaminophen glucuronide diffusion extracellular to periplasm, no gene assigned.
- Acetaminophen glucuronide [periplasm] + H+ [periplasm] → Acetaminophen glucuronide [cytosol] + H+ [cytosol]. Glucuronate transport in via proton symport Acetaminophen glucuronide, periplasmatic, no gene assigned.
- Acetaminophen Glucuronide [extracellular space] ⇌ Acetaminophen Glucuronide [periplasm]. Acetaminophen Glucuronide diffusion extracellular to periplasm, no gene assigned.
- Acetaminophen Glucuronide [periplasm] + H+ [periplasm] → Acetaminophen Glucuronide [cytosol] + H+ [cytosol]. Glucuronate transport in via proton symport Acetaminophen Glucuronide, periplasmatic, no gene assigned.
- acetaminophen/ paracetamol [cytosol] → acetaminophen/ paracetamol [periplasm]. beta-glucuronidase reaction product export Acetaminophen, periplasmatic, no gene assigned.
- acetaminophen/ paracetamol [extracellular space] ⇌ acetaminophen/ paracetamol [periplasm]. acetaminophen/ paracetamol diffusion extracellular to periplasm, no gene assigned.
- Acetyl 4-Aminobenzoylglycine Glucuronide [extracellular space] ⇌ Acetyl 4-Aminobenzoylglycine Glucuronide [periplasm]. Acetyl 4-Aminobenzoylglycine Glucuronide diffusion extracellular to periplasm, no gene assigned.
- Acetyl 4-Aminobenzoylglycine Glucuronide [periplasm] + H+ [periplasm] → Acetyl 4-Aminobenzoylglycine Glucuronide [cytosol] + H+ [cytosol]. Glucuronate transport in via proton symport Acetyl 4-Aminobenzoylglycine Glucuronide, periplasmatic, no gene assigned.
- Acetyl 4-Aminobenzoylglycine [cytosol] → Acetyl 4-Aminobenzoylglycine [periplasm]. beta-glucuronidase reaction product export Acetyl 4-Aminobenzoylglycine, periplasmatic, no gene assigned.
- Acetyl 4-Aminobenzoylglycine [extracellular space] ⇌ Acetyl 4-Aminobenzoylglycine [periplasm]. Acetyl 4-Aminobenzoylglycine diffusion extracellular to periplasm, no gene assigned.
- Acetate [extracellular space] ⇌ Acetate [periplasm]. acetate diffusion extracellular to periplasm, no gene assigned.
- Acetate [periplasm] ⇌ Acetate [cytosol]. acetate transporter, periplasmatic, no gene assigned.
- Adenosine [extracellular space] ⇌ Adenosine [periplasm]. Adenosine diffusion extracellular to periplasm, no gene assigned.
- Adenosine [periplasm] + H+ [periplasm] ⇌ Adenosine [cytosol] + H+ [cytosol]. Adenosine Transport Cnt3, periplasmatic, no gene assigned.
- Adenosylcobalamin [extracellular space] ⇌ Adenosylcobalamin [periplasm]. Adenosylcobalamin diffusion extracellular to periplasm, no gene assigned.
- Adenosylcobalamin [periplasm] + ATP [cytosol] + H2O [cytosol] → Adenosylcobalamin [cytosol] + ADP [cytosol] + H+ [cytosol] + phosphate [cytosol]. Adenosylcobalamin transport via ABC system, periplasmatic, no gene assigned.
- Adenosylcobalamin [cytosol] → Adenosylcobalamin [periplasm]. Release of B12 by SIMPle Diffusion, periplasmatic, no gene assigned.
- 2-Oxoglutarate [extracellular space] ⇌ 2-Oxoglutarate [periplasm]. 2-Oxoglutarate diffusion extracellular to periplasm, no gene assigned.
- 2-Oxoglutarate [periplasm] + H+ [periplasm] ⇌ 2-Oxoglutarate [cytosol] + H+ [cytosol]. 2-oxoglutarate reversible transport via symport, periplasmatic, no gene assigned.
- L-alanyl-L-aspartate [extracellular space] ⇌ L-alanyl-L-aspartate [periplasm]. L-alanyl-L-aspartate diffusion extracellular to periplasm, no gene assigned.
- L-alanyl-L-aspartate [periplasm] + ATP [cytosol] + H2O [cytosol] → ADP [cytosol] + L-alanyl-L-aspartate [cytosol] + H+ [cytosol] + phosphate [cytosol]. L-alanyl-L-aspartate transport via ABC system, periplasmatic, no gene assigned.
- L-alanyl-L-glutamine [extracellular space] ⇌ L-alanyl-L-glutamine [periplasm]. L-alanyl-L-glutamine diffusion extracellular to periplasm, no gene assigned.